GLYCINE, SERINE, ALANINE AND THREONINE METABOLISM in an organism or community that the file does not name
Subsystem of AUG25_reduced_model_CF_ZeLa_P4_Bio147 (LewisLabUCSD/iCHO3K), a genome-scale metabolic model of an organism or community that the file does not name. It holds 15 reactions and 19 genes.

- h2o + NADP+ + methylglyoxal -> 2 H+ + NADPH + pyruvate in the cytosol. Aldose reductase (EC 1.2.1.19, 1.2.1.23, 1.2.1.49), encoded by Akr1b1.
- pyruvate + l-serine -> l-alanine + hydroxypyruvate in the cytosol. L-Serine:pyruvate aminotransferase Glycine, serine and threonine metabolism EC:2.6.1.51, encoded by Agxt.
- h2o + NAD+ + betaine aldehyde <-> 2 H+ + NADH + glycine betaine in the cytosol. p-cumic alcohol:NAD+ oxidoreductase Glycine, serine and threonine metabolism EC:1.2.1.8, encoded by Aldh7a1 or Aldh9a1.
- h2o + NADP+ + betaine aldehyde <-> 2 H+ + NADPH + glycine betaine in the cytosol. p-Cumic alcohol:NADP+ oxidoreductase Glycine, serine and threonine metabolism EC:1.2.1.8, encoded by Aldh7a1.
- 5,6,7,8-tetrahydrofolate + l-serine <-> glycine + h2o + 5,10-methylenetetrahydrofolate in the mitochondrion. glycine hydroxymethyltransferase, reversible, mitochondrial (EC 2.1.2.1), encoded by Shmt2 or Shmt1.
- glycine + H+ + succinyl-coa -> CoA + co2 + 5-amino-4-oxopentanoate in the mitochondrion. 5-aminolevulinate synthase (EC 2.3.1.37), encoded by Alas2 or Alas1.
- glycine + H+ + lipoylprotein s2x <-> co2 + s aminomethyldihydrolipoylprotein ch6ns2x in the mitochondrion. glycine-cleavage complex (lipoylprotein), mitochondrial (EC 1.4.4.2), encoded by Gldc and (Gcsh or LOC100756550).
- 5,6,7,8-tetrahydrofolate + s aminomethyldihydrolipoylprotein ch6ns2x -> ammonium + 5,10-methylenetetrahydrofolate + dihydrolipolprotein h2s2x in the mitochondrion. glycine-cleavage complex (lipoylprotein) irreversible, mitochondrial (EC 2.1.2.10), encoded by Amt and (Gcsh or LOC100756550).
- NAD+ + dihydrolipolprotein h2s2x <-> H+ + NADH + lipoylprotein s2x in the mitochondrion. glycine-cleavage complex (lipoylprotein), mitochondrial (EC 1.8.1.4), encoded by Dld or LOC100774281.
- o2 + glycolate c2h3o3 -> hydrogen peroxide + glyoxylate in the cytosol. Glycolate:Oxygen 2-Oxidoreductase, encoded by Hao1 or Hao2.
- NAD+ + 3-phospho-d-glycerate -> H+ + NADH + 3-phosphohydroxypyruvate in the cytosol. phosphoglycerate dehydrogenase (EC 1.1.1.95), encoded by Phgdh.
- l-glutamate(1-) + 3-phosphohydroxypyruvate -> 2-oxoglutarate + o-phospho-l-serine in the cytosol. phosphoserine transaminase (EC 2.6.1.52), encoded by Psat1.
- h2o + o-phospho-l-serine -> phosphate + l-serine in the cytosol. phosphoserine phosphatase (L-serine) (EC 3.1.3.3), encoded by Psph.
- l-serine + 5,6,7,8-tetrahydrofolate <-> h2o + glycine + 5,10-methylenetetrahydrofolate in the cytosol. glycine hydroxymethyltransferase, reversible (EC 2.1.2.1), encoded by Shmt1.
- NAD+ + dihydrolipoamide c8h17nos2 <-> H+ + NADH + lipoamide c8h15nos2 in the mitochondrion. dihydrolipoamide dehydrogenase (EC 1.8.1, 1.8.1.4), encoded by Dld and (Gcsh or LOC100756550).